ecoli (jotech/gapseq): glycogen biosynthesis I (from ADP-D-Glucose)
Organism: an organism or community that the file does not name
10 reactions and 6 genes.

- ATP + Glucose-1-phosphate ⇌ PPi + ADPglucose in the cytosol. ATP:alpha-D-glucose-1-phosphate adenylyltransferase (EC 2.7.7.27), encoded by NP_417888.1. KEGG R00948; MetaNetX MNXR100243.
- ADPglucose + glycogen(n-1) → ADP + Glycogen in the cytosol. glycogen synthase (ADPGlc) (EC 2.4.1.21), encoded by NP_417887.1.
- Amylose ⇌ Glycogen in the cytosol. 1,4-alpha-glucan branching enzyme (EC 2.4.1.18), encoded by NP_417890.1.
- Glucose-1-phosphate ⇌ D-glucose-6-phosphate in the cytosol. alpha-D-Glucose 1-phosphate 1,6-phosphomutase (EC 5.4.2.2), encoded by NP_415214.1 or NP_416552.1. KEGG R08639; MetaNetX MNXR102548.
- Ribose 1-phosphate ⇌ ribose-5-phosphate in the cytosol. D-Ribose 1,5-phosphomutase (EC 5.4.2.2), encoded by NP_415214.1 or NP_416552.1 or NP_418800.1. MetaNetX MNXR106810.
- alpha-D-Hexose 1-phosphate ⇌ alpha-D-Hexose 6-phosphate in the cytosol. alpha-D-Hexose 1-phosphate 1,6-phosphomutase (EC 5.4.2.2), encoded by NP_415214.1 or NP_416552.1. KEGG R03319; MetaNetX MNXR108091.
- branching glycogen → Glycogen in the cytosol. 1,4-alpha-glucan branching enzyme (glycogen -> bglycogen) (EC 2.4.1.18), encoded by NP_417890.1.
- Glucose-1-phosphate ⇌ beta-D-Glucose 6-phosphate in the cytosol. alpha-D-glucose 1,6-phosphomutase (EC 5.4.2.2), encoded by NP_415214.1 or NP_416552.1.
- Ribose 1-phosphate ⇌ alpha-D-Ribose 5-phosphate in the cytosol. D-Ribose 1,5-phosphomutase (EC 5.4.2.2), encoded by NP_415214.1 or NP_416552.1 or NP_418800.1.
- H2O + 4 ATP + 4 Glucose-1-phosphate → 4 PPi + 4 ADP + glycogen(n-1) in the cytosol. rxn90051_c0 (EC 2.4.1.21), encoded by NP_417887.1.

Genes: NP_417888.1, NP_415214.1, NP_416552.1, NP_418800.1, NP_417890.1, NP_417887.1